Glycerolipid metabolism in [Ruminococcus] sp. CAG:382 (metagenomic species pangenome msp_0686)
Subsystem of Gut microbiome atlas model msp_0686, a genome-scale metabolic model of [Ruminococcus] sp. CAG:382 (metagenomic species pangenome msp_0686). It holds 9 reactions.
The model file names no subsystems; reactions are grouped by the subsystem or pathway that their identifiers have in BiGG, VMH, KEGG or MetaCyc, so a group may be only a fragment of its pathway.

- NADH + H+ + D-Glyceraldehyde => NAD + Glycerol in the cytosol. Glycerol:NAD+ oxidoreductase (EC 1.1.1.1, 1.1.1.2, 1.1.1.21, 1.1.1.72), no gene assigned.
- NADPH + H+ + D-Glyceraldehyde => NADP + Glycerol in the cytosol. Glycerol:NADP+ oxidoreductase (EC 1.1.1.1, 1.1.1.2, 1.1.1.21, 1.1.1.72), no gene assigned.
- H2O + Glyceride => Carboxylic acid + H+ + Glycerol in the cytosol. Glycerol-ester acylhydrolase (EC 3.1.1.23, 3.1.1.79), no gene assigned.
- Glycerol-3-phosphate + Acyl-CoA => CoA + 1-Acyl-sn-glycerol 3-phosphate in the cytosol. acyl-CoA:sn-glycerol-3-phosphate 1-O-acyltransferase (EC 2.3.1.15), no gene assigned.
- 1-Acyl-sn-glycerol 3-phosphate + Acyl-CoA => CoA + 1,2-diacyl-sn-glycerol 3-phosphate in the cytosol. 1-acylglycerol-3-phosphate O-acyltransferase (EC 2.3.1.51), no gene assigned.
- Phosphatidylglycerol + Diglucosyl-diacylglycerol <=> 1,2-Diacyl-sn-glycerol + Glycerophosphoglycoglycerolipid in the cytosol. Phosphatidylglycerol:membrane-derived-oligosaccharide-D-glucose (EC 2.7.8.20), no gene assigned.
- ATP + 1,2-Diacyl-sn-glycerol => ADP + 1,2-diacyl-sn-glycerol 3-phosphate in the cytosol. ATP:1,2-diacylglycerol 3-phosphotransferase (EC 2.7.1.107), no gene assigned.
- UDP-glucose + 1,2-Diacyl-sn-glycerol <=> UDP + Glcbeta1->3acyl2Gro in the cytosol. UDPglucose:1,2-diacylglycerol 3-D-glucosyltransferase (EC 2.4.1.157), no gene assigned.
- H2O + DGDG => Galactose + MGDG in the cytosol. Digalactosyl-diacylglycerol galactohydrolase (EC 3.2.1.22), no gene assigned.